One subsystem of SRR9205698.asm1 (Gibbons-Lab/2021_microbiome_course_data), a genome-scale metabolic model of an organism or community that the file does not name: 4 reactions and 2 genes.
The model file names no subsystems; reactions are grouped by the subsystem or pathway that their identifiers have in BiGG, VMH, KEGG or MetaCyc, so a group may be only a fragment of its pathway.

1. Alpha-N-arabinofuranosidase
   Alpha-L-Arabinan (3 subunits) + 2 H2O -> 3 L-Arabinose  (extracellular space)
   Genes: k141_22_21

2. D-arabinitol transport in via proton symporter
   D-Arabitol [extracellular space] + H+ [extracellular space] -> D-Arabitol [cytosol] + H+ [cytosol]
   Genes: k141_28_203

3. D-arabitol dehydrogenase, EC 1.1.1.11
   D-Arabitol + NAD+ <-> H+ + NADH + D-Xylulose  (cytosol)

4. D-ribulokinase (D-ribulose), EC 2.7.1.16, 2.7.1.47
   ATP + D-Ribulose -> ADP + H+ + D-Ribulose 5-phosphate  (cytosol)

Subsystem: Pentose and glucuronate interconversions